One subsystem of AGORA2 Escherichia coli KTE37, a genome-scale metabolic model of Escherichia coli KTE37, version 2.01: 5 reactions and 8 genes.

reaction | equation | compartment | EC | gene rule | PMID
Propanoate:CoA ligase (AMP-forming) irreversible | ATP + H+ + Propionate → Propinol adenylate + Diphosphate | cytosol | - | WP_016235859.1 or WG5_RS16850 | -
Propinol Adenylate:Coa Ligase (AMP-Forming) Ec:6.2.1.17 Ec:6.2.1.1 | Propinol adenylate + CoA ⇌ AMP + H+ + Propanoyl-CoA | cytosol | 6.2.1.17 | WG5_RS16850 or WP_016235859.1 | -
ATP:(R)-Glycerate 3-Phosphotransferase Ec:2.7.1.31 | ATP + D-glycerate → 3-Phospho-D-glycerate + ADP + H+ | cytosol | 2.7.1.31 | (WG5_RS12910 or WP_001330611.1) or (WG5_RS07785 or WP_001302086.1 or WG5_RS01140) | -
Isocitrate:NADP+ Oxidoreductase (Decarboxylating) Ec:1.1.1.42 | Isocitrate + NADP+ ⇌ oxalatosuccinate(3-) + H+ + NADPH | cytosol | 1.1.1.42 | WG5_RS04200 | -
Oxalosuccinate:NADP+ Oxidoreductase (Decarboxylating) Ec:1.1.1.42 | oxalatosuccinate(3-) + H+ → 2-Oxoglutarate + CO2 | cytosol | 1.1.1.42 | WG5_RS04200 | -

Genes: WG5_RS04200, WG5_RS16850, WP_016235859.1, WG5_RS12910, WP_001330611.1, WG5_RS07785, WP_001302086.1, WG5_RS01140

Subsystem: Unassigned